Organism: Bos taurus
Category: Metabolic

Description:
A triglyceride (TG, triacylglycerol, TAG, or triacylglyceride) is an ester derived from glycerol and three fatty acids. Triglycerides are the main constituents of body fat in humans and other animals, as well as vegetable fat. They are also present in the blood to enable the bidirectional transference of adipose fat and blood glucose from the liver, and are a major component of human skin oils (Wikipedia). De novo biosynthesis of triglycerides is also known as the phosphatidic acid pathway, and it is mainly associated with the liver and adipose tissue. All membrane-localized enzymes are coloured dark green in the image. First, dihydroxyacetone phosphate (or glycerone phosphate) from glycolysis is used by the cytosolic enzyme glycerol-3-phosphate dehydrogenase [NAD(+)] to synthesize sn-glycerol 3-phosphate. Second, the mitochondrial outer membrane enzyme glycerol-3-phosphate acyltransferase esterifies an acyl-group to the sn-1 position of sn-glycerol 3-phosphate to form 1-acyl-sn-glycerol 3-phosphate (lysophosphatidic acid or LPA). The next three steps are localized to the endoplasmic reticulum membrane. The enzyme 1-acyl-sn-glycerol-3-phosphate acyltransferase converts LPA into phosphatidic acid (1,2-diacyl-sn-glycerol 3-phosphate) by esterifying an acyl-group to the sn-2 position of the glycerol backbone. Next, magnesium-dependent phosphatidate phosphatase catalyzes the conversion of phosphatidic acid into diacylglycerol. Last, the enzyme diacylglycerol O-acyltransferase synthesizes triacylglycerol from diacylglycerol and a fatty acyl-CoA.

Reactions and transport:
1. NADH + Dihydroxyacetone phosphate + Hydrogen Ion => NAD + Glycerol 3-phosphate; catalysed by Glycerol-3-phosphate dehydrogenase [NAD(+)], cytoplasmic (GPD1)
2. Gondoyl-CoA + Glycerol 3-phosphate => Coenzyme A + LPA(20:1(11Z)/0:0); catalysed by Dihydroxyacetone phosphate acyltransferase (GNPAT)
3. Transport: LPA(20:1(11Z)/0:0) [Mitochondrial Outer Membrane] => LPA(20:1(11Z)/0:0) [Endoplasmic Reticulum Membrane]
4. LPA(20:1(11Z)/0:0) + Arachidonyl-CoA => Coenzyme A + PA(20:1(11Z)/20:4(5Z,8Z,11Z,14Z)); catalysed by 1-acyl-sn-glycerol-3-phosphate acyltransferase alpha (AGPAT1)
5. Water + PA(20:1(11Z)/20:4(5Z,8Z,11Z,14Z)) => DG(20:1(11Z)/20:4(5Z,8Z,11Z,14Z)/0:0) + Phosphate; catalysed by Lipin 1 (LPIN1)
6. DG(20:1(11Z)/20:4(5Z,8Z,11Z,14Z)/0:0) + Erucoyl-CoA => Coenzyme A + TG(20:1(11Z)/20:4(5Z,8Z,11Z,14Z)/22:1(13Z)); catalysed by Diacylglycerol O-acyltransferase 1 (DGAT1)

Linked pathways:
Glycolysis via Dihydroxyacetone phosphate

Proteins:
Glycerol-3-phosphate dehydrogenase [NAD(+)], cytoplasmic (GPD1, Q5EA88); Dihydroxyacetone phosphate acyltransferase (GNPAT, A4IF87); Lipin 1 (LPIN1, E1BPE8); Diacylglycerol O-acyltransferase 1 (DGAT1, Q8MK44); 1-acyl-sn-glycerol-3-phosphate acyltransferase alpha (AGPAT1, Q95JH2)

Metabolites:
Arachidonyl-CoA; Coenzyme A; DG(20:1(11Z)/20:4(5Z,8Z,11Z,14Z)/0:0); Dihydroxyacetone phosphate; Erucoyl-CoA; Glycerol 3-phosphate; Gondoyl-CoA; Hydrogen Ion; LPA(20:1(11Z)/0:0); NAD; NADH; PA(20:1(11Z)/20:4(5Z,8Z,11Z,14Z)); Phosphate; TG(20:1(11Z)/20:4(5Z,8Z,11Z,14Z)/22:1(13Z)); Water

Pathway: De Novo Triacylglycerol Biosynthesis TG(20:1(11Z)/20:4(5Z,8Z,11Z,14Z)/22:1(13Z)) (SMP0076397, PW077413)